One subsystem of AGORA2 Escherichia coli KTE53, a genome-scale metabolic model of Escherichia coli KTE53, version 2.01: 86 reactions and 79 genes.

1. 2,3-Cyclic UMP 3-nucleotidohydrolase, EC 3.1.4.16
   2,3-cyclic UMP(1-) + H2O -> 3-UMP(2-) + H+  (cytosol)
   Genes: A1SE_RS22760

2. 2,3-Cyclic CMP 3-nucleotidohydrolase, EC 3.1.4.16
   2,3-Cyclic CMP + H2O -> 3-cmp + H+  (cytosol)
   Genes: A1SE_RS22760

3. 2,3-Cyclic AMP 3-nucleotidohydrolase, EC 3.1.4.16
   2,3-Cyclic AMP + H2O -> 3-AMP(2-) + H+  (cytosol)
   Genes: A1SE_RS22760

4. 2,3-Cyclic GMP 3-nucleotidohydrolase, EC 3.1.4.16
   2,3-Cyclic GMP + H2O -> 3-GMP + H+  (cytosol)
   Genes: A1SE_RS22760

5. Adenylate Kinase, EC 2.7.4.3
   AMP + ATP <-> 2 ADP  (cytosol)
   Genes: 1182660.3.920_17.peg

6. Adentylate Kinase (GTP), EC 2.7.4.10, 2.7.4.4
   AMP + GTP <-> ADP + GDP  (cytosol)
   Genes: 1182660.3.920_17.peg

7. Adenylate Cyclase, EC 4.6.1.1
   ATP -> 3,5-cyclic AMP(1-) + Diphosphate  (cytosol)
   Genes: (A1SE_RS03690 or WP_000281692.1 or A1SE_RS20610) or (A1SE_RS20610 or WP_000281692.1 or A1SE_RS03690)

8. 3, 5-Cyclic-Nucleotide Phosphodiesterase, EC 3.1.4.17, 3.1.4.53
   3,5-cyclic AMP(1-) + H2O -> AMP + H+  (cytosol)
   Genes: A1SE_RS03805

9. ADPribose Diphosphatase, EC 3.6.1.13
   ADPribose + H2O -> AMP + 2 H+ + alpha-D-Ribose 5-phosphate  (cytosol)
   Genes: A1SE_RS03795 or WP_000917117.1

10. AMP nucleosidase, EC 3.2.2.4
   AMP + H2O -> Adenine + alpha-D-Ribose 5-phosphate  (cytosol)
   Genes: WP_001060232.1 or A1SE_RS09985

11. adenine deaminase, EC 3.5.4.2
   Adenine + H2O + H+ -> Hypoxanthine + Ammonium  (cytosol)
   Genes: WP_001065677.1 or A1SE_RS00420

12. hypoxanthine dehydrogenase, EC 1.17.1.4
   H2O + Hypoxanthine + NAD+ -> H+ + NADH + Xanthine  (cytosol)
   Genes: A1SE_RS05505 or A1SE_RS05500 or A1SE_RS05495

13. Purine-Nucleoside Phosphorylase (Xanthosine), EC 2.4.2.-, 2.4.2.1
   phosphate + xanthosine <-> alpha-D-Ribose 1-phosphate + Xanthine  (cytosol)
   Genes: A1SE_RS21930 or A1SE_RS07740 or (WP_000283878.1 or WP_000224879.1)

14. Purine-Nucleoside Phosphorylase (Adenosine), EC 2.4.2.1
   Adenosine + phosphate <-> Adenine + alpha-D-Ribose 1-phosphate  (cytosol)
   Genes: A1SE_RS21930 or A1SE_RS07740 or (WP_000283878.1 or WP_000224879.1)

15. Ap4A hydrolase, EC 3.6.1.41
   P(1),P(4)-bis(5-adenosyl) tetraphosphate(4-) + H2O -> 2 ADP + 2 H+  (cytosol)
   Genes: A1SE_RS21585

16. 3, 5-Bisphosphate Nucleotidase, EC 3.1.3.7, 3.1.3.97
   H2O + adenosine 3,5-bismonophosphate(4-) -> AMP + phosphate  (cytosol)
   Genes: A1SE_RS22755

17. 3,5-Cyclic-nucleotide 5-nucleotidohydrolase
   3,5-Cyclic nucleotide + H2O <-> Nucleoside 5-phosphate  (cytosol)
   Genes: A1SE_RS03805

18. ATPcytidine 5-Phosphotransferase, EC 2.7.1.213, 2.7.1.48
   ATP + Cytidine -> ADP + CMP + H+  (cytosol)
   Genes: A1SE_RS09305 or WP_001295424.1 or (WP_000808349.1 or A1SE_RS05850)

19. cytidine kinase (GTP), EC 2.7.1.213, 2.7.1.48
   Cytidine + GTP -> CMP + GDP + H+  (cytosol)
   Genes: A1SE_RS09305 or WP_001295424.1 or (A1SE_RS05850 or WP_000808349.1)

20. Cytidylate Kinase (CMP), EC 2.7.4.14, 2.7.4.25
   ATP + CMP <-> ADP + CDP  (cytosol)
   Genes: WP_000125016.1 or A1SE_RS15300

21. adenylate kinase (CTP)
   AMP + CTP <-> ADP + CDP  (cytosol)
   Genes: 1182660.3.920_17.peg

22. Nucleoside-Diphosphate Kinase (ATP:CDP), EC 2.7.4.6
   ATP + CDP <-> ADP + CTP  (cytosol)
   Genes: A1SE_RS07015 or WP_000963841.1

23. dCTP deaminase, EC 3.5.4.13
   CTP + H2O + H+ -> Ammonium + UTP  (cytosol)
   Genes: WP_001234777.1 or A1SE_RS09310

24. CTP Synthase (NH3), EC 6.3.4.2
   ATP + Ammonium + UTP -> ADP + CTP + 2 H+ + phosphate  (cytosol)
   Genes: A1SE_RS05955 or (WP_000207680.1 or A1SE_RS03150)

25. ribonucleoside-triphosphate reductase (CTP), EC 1.17.4.2
   CTP + Reduced thioredoxin -> dCTP + H2O + Oxidized thioredoxin  (cytosol)
   Genes: A1SE_RS22655

26. adenylate kinase (dCTP)
   AMP + dCTP <-> ADP + dCDP  (cytosol)
   Genes: 1182660.3.920_17.peg

27. Cytidylate Kinase (dCMP), EC 2.7.4.13, 2.7.4.14, 2.7.4.25
   ATP + dCMP <-> ADP + dCDP  (cytosol)
   Genes: WP_000125016.1 or A1SE_RS15300

28. Nucleoside-Diphosphate Kinase (ATP:dCDP), EC 2.7.4.6
   ATP + dCDP <-> ADP + dCTP  (cytosol)
   Genes: A1SE_RS07015 or WP_000963841.1

29. dCTP deaminase, EC 3.5.4.13
   dCTP + H2O + H+ -> dUTP + Ammonium  (cytosol)
   Genes: WP_001234777.1 or A1SE_RS09310

30. adenylate kinase (dUTP)
   AMP + dUTP <-> ADP + dUDP  (cytosol)
   Genes: 1182660.3.920_17.peg

31. Nucleoside-Diphosphate Kinase (ATP:dUDP), EC 2.7.4.6
   ATP + dUDP <-> ADP + dUTP  (cytosol)
   Genes: A1SE_RS07015 or WP_000963841.1

32. ATP:dUMP Phosphotransferase, EC 3.2.1.18
   ATP + dUMP <-> ADP + dUDP  (cytosol)
   Genes: A1SE_RS23375 or A1SE_RS00635 or WP_001295237.1

33. UTPcytidine 5-phosphotransferase, EC 2.7.1.48
   Cytidine + UTP -> CMP + H+ + UDP  (cytosol)
   Genes: A1SE_RS09305 or WP_001295424.1 or (WP_000808349.1 or A1SE_RS05850)

34. Nucleoside-Diphosphate Kinase (ATP:UDP), EC 2.7.4.6
   ATP + UDP <-> ADP + UTP  (cytosol)
   Genes: 1182660.3.3284_16.peg

35. ribonucleoside-triphosphate reductase (UTP), EC 1.17.4.2
   Reduced thioredoxin + UTP -> dUTP + H2O + Oxidized thioredoxin  (cytosol)
   Genes: A1SE_RS22655

36. Uridine triphosphate:AMP phosphotransferase, EC 2.7.4.10
   AMP + UTP <-> ADP + UDP  (cytosol)
   Genes: 1182660.3.920_17.peg

37. Ribonucleoside-Diphosphate Reductase (CDP), EC 1.17.4.1
   CDP + Reduced thioredoxin -> dCDP + H2O + Oxidized thioredoxin  (cytosol)
   Genes: (A1SE_RS27375 or A1SE_RS08490) or (A1SE_RS06475 and A1SE_RS06465 and A1SE_RS06470) or A1SE_RS08495

38. Deoxyguanylate Kinase (dGMP:ATP), EC 2.7.4.12, 2.7.4.13, 2.7.4.8
   ATP + dGMP <-> ADP + dGDP  (cytosol)
   Genes: (WP_001295237.1 or A1SE_RS00635 or A1SE_RS23375) or (A1SE_RS23375 or WP_001295237.1 or A1SE_RS00635)

39. adenylate kinase (dGTP)
   AMP + dGTP <-> ADP + dGDP  (cytosol)
   Genes: 1182660.3.920_17.peg

40. Nucleoside-Diphosphate Kinase (ATP:dGDP), EC 2.7.4.6
   ATP + dGDP <-> ADP + dGTP  (cytosol)
   Genes: A1SE_RS07015 or WP_000963841.1

41. Nucleoside triphosphate tripolyhydrolase, EC 3.1.5.1
   dGTP + H2O -> Deoxyguanosine + triphosphate(5-)  (cytosol)
   Genes: WP_000271620.1 or WP_000057086.1

42. adenylate kinase (Inorganic triphosphate), EC 2.7.4.3
   AMP + triphosphate(5-) <-> ADP + Diphosphate  (cytosol)
   Genes: A1SE_RS18285 or WP_001313630.1

43. Deoxyuridine Kinase (ATP:Deoxyuridine), EC 2.7.1.145, 2.7.1.21
   ATP + Deoxyuridine -> ADP + dUMP + H+  (cytosol)
   Genes: (A1SE_RS13540 or WP_000068076.1) or WP_001173653.1

44. Thymidylate Synthase, EC 2.1.1.45
   dUMP + 5,10-Methylenetetrahydrofolate -> 7,8-Dihydrofolate + dTMP  (cytosol)
   Genes: 1182660.3.3580_20.peg

45. DTMP Kinase, EC 2.7.4.12, 2.7.4.13, 2.7.4.9
   ATP + dTMP -> ADP + dTDP  (cytosol)
   Genes: A1SE_RS14475 or WP_001257013.1

46. adenylate kinase (dTTP)
   AMP + dTTP <-> ADP + dTDP  (cytosol)
   Genes: 1182660.3.920_17.peg

47. Nucleoside-Diphosphate Kinase (ATP:dTDP), EC 2.7.4.6
   ATP + dTDP <-> ADP + dTTP  (cytosol)
   Genes: A1SE_RS07015 or WP_000963841.1

48. Deoxyuridine Phosphorylase, EC 2.4.2.1, 2.4.2.2, 2.4.2.3, 2.4.2.4
   Deoxyuridine + phosphate <-> 2-Deoxy-D-ribose 1-phosphate + uracil  (cytosol)
   Genes: A1SE_RS21930 or (WP_000224879.1 or WP_000283878.1)

49. guanosine-5-triphosphate,3-diphosphate diphosphatase, EC 3.6.1.40
   Guanosine 3-diphosphate 5-triphosphate + H2O -> H+ + phosphate + Guanosine 3,5-bis(diphosphate)  (cytosol)
   Genes: WP_000535977.1 or A1SE_RS20745

50. guanosine-3,5-bis(diphosphate) 3-diphosphatase, EC 3.1.7.2
   H2O + Guanosine 3,5-bis(diphosphate) -> GDP + Diphosphate  (cytosol)
   Genes: A1SE_RS00625 or A1SE_RS05945

51. Inosine hydrolase, EC 3.2.2.8
   H2O + Inosine -> Hypoxanthine + D-ribose  (cytosol)
   Genes: A1SE_RS21695 or A1SE_RS08855 or A1SE_RS21700

52. Nucleoside-Diphosphate Kinase (ATP:GDP), EC 2.7.4.6
   ATP + GDP <-> ADP + GTP  (cytosol)
   Genes: A1SE_RS07015 or WP_000963841.1

53. Nucleoside-Diphosphate Kinase (ATP:DIDP), EC 2.7.4.6
   ATP + dIDP <-> ADP + dITP(4-)  (cytosol)
   Genes: WP_000963841.1

54. ATP:nucleoside-phosphate phosphotransferase
   ATP + Nucleoside phosphate <-> ADP + Nucleoside diphosphate  (cytosol)
   Genes: A1SE_RS00635 or WP_001295237.1 or A1SE_RS23375

55. 5-Nucleotidase (dAMP), EC 3.1.3.5, 3.1.3.89
   dAMP(2-) + H2O -> 2-deoxyadenosine + phosphate  (cytosol)
   Genes: A1SE_RS19820 or A1SE_RS19835 or A1SE_RS19830 or A1SE_RS18255

56. Deoxyadenosine Deaminase, EC 3.5.4.4
   2-deoxyadenosine + H2O + H+ -> Deoxyinosine + Ammonium  (cytosol)
   Genes: WP_000567511.1 or A1SE_RS11880

57. 5-Nucleotidase (AMP), EC 3.1.3.5
   AMP + H2O -> Adenosine + phosphate  (cytosol)
   Genes: A1SE_RS19830 or A1SE_RS18255 or A1SE_RS19820 or A1SE_RS19835

58. Adenosine Kinase, EC 2.7.1.20, 2.7.1.74
   Adenosine + ATP -> ADP + AMP + H+  (cytosol)
   Genes: A1SE_RS21325 or WP_001269525.1

59. 5-Nucleotidase (dGMP), EC 3.1.3.5, 3.1.3.89
   dGMP + H2O -> Deoxyguanosine + phosphate  (cytosol)
   Genes: A1SE_RS19835 or A1SE_RS19820 or A1SE_RS18255 or A1SE_RS19830

60. 3, 5-Cyclic-Nucleotide Phosphodiesterase, EC 3.1.4.17, 3.1.4.35
   3,5-cyclic GMP(1-) + H2O -> GMP + H+  (cytosol)
   Genes: A1SE_RS03805

61. Guanylate Kinase (GMP:ATP), EC 2.7.4.8
   ATP + GMP <-> ADP + GDP  (cytosol)
   Genes: (A1SE_RS23375 or A1SE_RS00635 or WP_001295237.1) or (WP_001295237.1 or A1SE_RS00635 or A1SE_RS23375)

62. guanylate kinase (GMPdATP), EC 2.7.4.8
   dATP + GMP <-> dADP + GDP  (cytosol)
   Genes: A1SE_RS23375 or WP_001295237.1 or A1SE_RS00635

63. adenylate kinase (dATP)
   AMP + dATP <-> ADP + dADP  (cytosol)
   Genes: 1182660.3.920_17.peg

64. Nucleoside-Diphosphate Kinase (ATP:dADP), EC 2.7.4.6
   ATP + dADP <-> ADP + dATP  (cytosol)
   Genes: A1SE_RS07015 or WP_000963841.1

65. ATP:AMP Phosphotransferase Ec:2.7.4.11
   ATP + dAMP(2-) <-> ADP + dADP  (cytosol)
   Genes: WP_001313630.1 or A1SE_RS18285

66. GMP Reductase, EC 1.7.1.7
   GMP + 2 H+ + NADPH -> IMP + NADP+ + Ammonium  (cytosol)
   Genes: 1182660.3.569.peg

67. Adenylosuccinate Synthase, EC 6.3.4.4
   L-aspartate + GTP + IMP -> N6-(1,2-Dicarboxyethyl)-AMP + GDP + 2 H+ + phosphate  (cytosol)
   Genes: 1182660.3.208.peg

68. IMP Dehydrogenase, EC 1.1.1.205
   H2O + IMP + NAD+ -> H+ + NADH + Xanthosine 5-phosphate  (cytosol)
   Genes: 1182660.3.3270_19.peg

69. GMP Synthase, EC 6.3.5.2
   ATP + L-glutamine + H2O + Xanthosine 5-phosphate -> AMP + L-glutamate + GMP + 2 H+ + Diphosphate  (cytosol)
   Genes: 1182660.3.3271_17.peg

70. 5-Nucleotidase (GMP), EC 3.1.3.5
   GMP + H2O -> Guanosine + phosphate  (cytosol)
   Genes: A1SE_RS18255 or A1SE_RS19830 or A1SE_RS19835 or A1SE_RS19820

71. Guanosine ribohydrolase, EC 3.2.2.1
   Guanosine + H2O -> Guanine + D-ribose  (cytosol)
   Genes: A1SE_RS21700 or A1SE_RS08855 or A1SE_RS21695

72. guanosine kinase, EC 2.7.1.73
   ATP + Guanosine -> ADP + GMP + H+  (cytosol)
   Genes: A1SE_RS18270

73. Guanosine Aminohydrolase, EC 3.5.4.15
   Guanosine + H2O + H+ <-> Ammonium + xanthosine  (cytosol)
   Genes: A1SE_RS09490

74. Xanthosine hydrolase, EC 3.2.2.8
   H2O + xanthosine -> D-ribose + Xanthine  (cytosol)
   Genes: A1SE_RS21695 or A1SE_RS08855 or A1SE_RS21700

75. 5-Nucleotidase (XMP), EC 3.1.3.5
   H2O + Xanthosine 5-phosphate -> phosphate + xanthosine  (cytosol)
   Genes: A1SE_RS19835 or A1SE_RS19820 or A1SE_RS18255 or A1SE_RS19830

76. Ribonucleoside-Diphosphate Reductase (ADP), EC 1.17.4.1
   ADP + Reduced thioredoxin -> dADP + H2O + Oxidized thioredoxin  (cytosol)
   Genes: (A1SE_RS08490 or A1SE_RS27375) or (A1SE_RS06465 and A1SE_RS06475 and A1SE_RS06470) or A1SE_RS08495

77. Ribonucleoside-Diphosphate Reductase (GDP), EC 1.17.4.1
   GDP + Reduced thioredoxin -> dGDP + H2O + Oxidized thioredoxin  (cytosol)
   Genes: (A1SE_RS08490 or A1SE_RS27375) or (A1SE_RS06470 and A1SE_RS06475 and A1SE_RS06465) or A1SE_RS08495

78. Ribonucleoside-Diphosphate Reductase (UDP), EC 1.17.4.1
   Reduced thioredoxin + UDP -> dUDP + H2O + Oxidized thioredoxin  (cytosol)
   Genes: (A1SE_RS27375 or A1SE_RS08490) or (A1SE_RS06475 and A1SE_RS06465 and A1SE_RS06470) or A1SE_RS08495

79. ribonucleoside-triphosphate reductase (ATP), EC 1.17.4.2
   ATP + Reduced thioredoxin -> dATP + H2O + Oxidized thioredoxin  (cytosol)
   Genes: A1SE_RS22655

80. ribonucleoside-triphosphate reductase (GTP), EC 1.17.4.2
   GTP + Reduced thioredoxin -> dGTP + H2O + Oxidized thioredoxin  (cytosol)
   Genes: A1SE_RS22655

81. Sulfate Adenylyltransferase, EC 2.7.7.4
   ATP + H+ + sulfate -> 5-adenylyl sulfate(2-) + Diphosphate  (cytosol)
   Genes: 1182660.3.3482_9.peg or 1182660.3.3483_10.peg

82. Adenylyl-Sulfate Kinase, EC 2.7.1.25
   5-adenylyl sulfate(2-) + ATP -> ADP + H+ + Phosphoadenosine phosphosulfate  (cytosol)
   Genes: 1182660.3.3481.peg

83. Thymidine Kinase (ATP:Thymidine), EC 2.7.1.145, 2.7.1.21
   ATP + Thymidine -> ADP + dTMP + H+  (cytosol)
   Genes: (WP_000068076.1 or A1SE_RS13540) or WP_001173653.1

84. UMP Kinase, EC 2.7.4.14, 2.7.4.22, 2.7.4.4
   ATP + UMP <-> ADP + UDP  (cytosol)
   Genes: (WP_001313630.1 or A1SE_RS18285) or (A1SE_RS00635 or WP_001295237.1 or A1SE_RS23375)

85. ITPcytidine 5-phosphotransferase, EC 2.7.4.14
   Cytidine + ITP(3-) -> CMP + H+ + IDP(3-)  (cytosol)
   Genes: (A1SE_RS15300 or WP_000125016.1) or (A1SE_RS05850 or WP_000808349.1)

86. Nucleoside-Diphosphate Kinase (ATP:IDP), EC 2.7.4.6
   ATP + IDP(3-) <-> ADP + ITP(3-)  (cytosol)
   Genes: A1SE_RS07015 or WP_000963841.1

Subsystem: Nucleotide interconversion